One subsystem of Path2Models BMID000000140220, a genome-scale metabolic model of Chromobacterium violaceum (strain ATCC 12472 / DSM 30191 / JCM 1249 / NBRC 12614 / NCIMB 9131 / NCTC 9757): 11 reactions and 18 genes.
The model assigns no subsystems; reactions are grouped by the KEGG pathway of their KEGG reaction, so a group may be only a fragment of its pathway. Arrows are two-way because the pipeline did not curate directions.

reaction | equation | compartment | EC | gene rule | PMID
R07765 | H(+) + NADH(2-) + (2E)-Octadecenoyl-[acp] ⇌ Octadecanoyl-[acyl-carrier protein] + NAD(+) | intracellular | 1.3.1.93 | fabI [CV_1583] or fabI [CV_3743] or CV_RS10745 [CV_2194] | -
Acyl-[acyl-carrier-protein],hydrogen-donor:oxygen oxidoreductase | Oleoyl-[acyl-carrier protein] + 2 H2O + an oxidized electron acceptor ⇌ Octadecanoyl-[acyl-carrier protein] + AH2 + dioxygen | intracellular | 1.14.19.2 | CV_RS16755 [CV_3397] | -
Linoleoyl-CoA, hydrogen-donor:oxygen oxidoreductase | 2 H2O + gamma-linolenoyl-CoA(4-) + an oxidized electron acceptor ⇌ AH2 + dioxygen + linoleoyl-CoA(4-) | intracellular | 1.14.19.3 | MetaCyc_GHUD_1693_MONOMER or MetaCyc_GHUD_2508_MONOMER | -
steroyl-CoA,hydrogen-donor:oxygen oxidoreductase | 2 H(+) + 2 ferrocytochrome b5 + stearoyl-CoA(4-) + dioxygen ⇌ 2 ferricytochrome b5 + 2 H2O + oleoyl-CoA(4-) | intracellular | 1.14.19.1 | CV_RS16755 [CV_3397] or MetaCyc_GHUD_3479_MONOMER | -
Oleoyl-CoA hydrolase | H2O + oleoyl-CoA(4-) ⇌ H(+) + CoA + oleate | intracellular | 3.1.2.-, 3.1.2.2, 3.1.2.20 | CV_RS18480 [CV_3735] | -
R07764 | H2O + (2E)-Octadecenoyl-[acp] ⇌ 3-Hydroxyoctadecanoyl-[acp] | intracellular | 4.2.1.134 | fabZ [CV_2207] or CV_RS19570 [CV_3950] | -
R07763 | H(+) + 3-Oxostearoyl-[acp] + NADPH ⇌ 3-Hydroxyoctadecanoyl-[acp] + NADP(+) | intracellular | 1.1.1.100 | fabG [CV_1546] or fabG [CV_3414] or fabG [CV_3576] or fabG [CV_3947] | -
R07759 | H(+) + 3-oxooctadecanoyl-CoA(4-) + NADPH ⇌ 3-hydroxyoctadecanoyl-CoA(4-) + NADP(+) | intracellular | 1.1.1.-, 1.1.1.211, 1.1.1.330 | fabG [CV_1546] or fabG [CV_3414] or fabG [CV_3576] or fabG [CV_3947] | -
R07762 | CO(2) + 3-Oxostearoyl-[acp] + holo-[acyl-carrier protein] ⇌ carboxyacetyl-[acyl-carrier protein] + palmitoyl-[acyl-carrier protein] | intracellular | 2.3.1.179, 2.3.1.199, 2.3.1.41 | CV_RS07535 [CV_1541] or fabF [CV_3412] or CV_RS19560 [CV_3948] or CV_RS19565 [CV_3949] | -
Stearoyl-CoA hydrolase | H2O + stearoyl-CoA(4-) ⇌ H(+) + CoA + stearate | intracellular | 3.1.2.2, 3.1.2.20 | CV_RS18480 [CV_3735] | -
Palmitoyl-CoA hydrolase | H2O + palmitoyl-CoA ⇌ H(+) + palmitate + CoA | intracellular | 3.1.2.2, 3.1.2.22 | CV_RS18480 [CV_3735] or CV_RS00405 [CV_0093] or CV_RS07125 [CV_1459] or CV_RS20020 [CV_4051] or MetaCyc_GHUD_1185_MONOMER | -

Genes: fabI, CV_RS10745, fabZ, CV_RS19570, CV_RS07535, fabF, CV_RS19560, CV_RS19565, fabG, CV_RS18480, CV_RS00405, CV_RS07125, CV_RS20020, MetaCyc_GHUD_1185_MONOMER, CV_RS16755, MetaCyc_GHUD_3479_MONOMER, MetaCyc_GHUD_1693_MONOMER, MetaCyc_GHUD_2508_MONOMER

Subsystem: Biosynthesis of unsaturated fatty acids